bin_219 (David-Lee86/min-com-choc): myo-inositol degradation I
Organism: an organism or community that the file does not name
7 reactions and 2 genes.

1. myo-Inositol:NAD+ 2-oxidoreductase (MYO-INOSITOL-2-DEHYDROGENASE-RXN)
   myo-inositol + NAD+ -> scyllo-inosose + NADH + H+  (cytosol)
   Genes: bin_219_contig47_111812_112906_-

2. 2,4,6/3,5-Pentahydroxycyclohexanone hydro-lyase (MYO-INOSOSE-2-DEHYDRATASE-RXN)
   scyllo-inosose -> H2O + 3D-(3,5/4)-trihydroxycyclohexane-1,2-dione  (cytosol)
   Genes: bin_219_contig47_115818_116711_+

3. rxn12147 (RXN-14149)
   3D-(3,5/4)-trihydroxycyclohexane-1,2-dione + H2O -> 5-deoxy-D-glucuronate + H+  (cytosol)

4. 5-deoxy-D-glucuronate aldose-ketose-isomerase (RXN-14150)
   5-deoxy-D-glucuronate <-> 5-dehydro-2-deoxy-D-gluconate  (cytosol)

5. ATP:5-dehydro-2-deoxy-D-gluconate 6-phosphotransferase (5-DEHYDRO-2-DEOXYGLUCONOKINASE-RXN)
   5-dehydro-2-deoxy-D-gluconate + ATP -> H+ + 5-dehydro-2-deoxy-D-gluconate 6-phosphate + ADP  (cytosol)

6. 5-Dehydro-2-deoxy-D-glyconate-6-phosphate (4.1.2.29-RXN)
   5-dehydro-2-deoxy-D-gluconate 6-phosphate -> 3-oxopropanoate + glycerone phosphate  (cytosol)

7. 3-Oxopropanoate:NAD+ oxidoreductase (decarboxylating, (RXN-2902)
   3-oxopropanoate + CoA + NAD+ -> acetyl-CoA + CO2 + NADH  (cytosol)